685782.3 (emmamglass/ProbioticsAndWomensHealth): Phenylalanine, tyrosine and tryptophan biosynthesis
Organism: Bartonella rochalimae ATCC BAA-1498
6 reactions and 5 genes.
The model file names no subsystems; reactions are grouped by the subsystem or pathway that their identifiers have in BiGG, VMH, KEGG or MetaCyc, so a group may be only a fragment of its pathway.
Identifiers like sesp:BN6_63310 are KEGG genes, often of other species, which seem to stand in for this genome's matching genes.

1. ATP:shikimate 3-phosphotransferase, EC 2.7.1.71
   ATP + Shikimate <=> ADP + H+ + 3-phosphoshikimate  (cytosol)
   Genes: sesp:BN6_63310

2. 3-Phosphoshikimate 1-Carboxyvinyltransferase, EC 2.5.1.19
   Phosphoenolpyruvate + 3-phosphoshikimate => 5-O--1-Carboxyvinyl-3-phosphoshikimate + Phosphate  (cytosol)
   Genes: bara:BA1379B_013250

3. Shikimate 5-Dehydrogenase, EC 1.1.1.25, 1.1.1.282
   NADP + Shikimate <=> 3-Dehydroshikimate + NADPH + H+  (cytosol)
   Genes: ptp:RCA23_c30470

4. L-Arogenate hydro-lyase (decarboxylating), EC 4.2.1.51, 4.2.1.91
   Pretyrosine + H+ => L-Phenylalanine + H2O + CO2  (cytosol)
   Genes: bstg:WT74_00685

5. Chorismate Mutase, EC 5.4.99.5
   Chorismate => Prephenate  (cytosol)
   Genes: bara:BA1379B_011750

6. Prephenate Dehydratase, EC 4.2.1.51, 4.2.1.91
   Prephenate + H+ => Phenylpyruvate + H2O + CO2  (cytosol)
   Genes: bstg:WT74_00685